tarmod3 (hongzhonglu/AlphaGEM): Folate biosynthesis
Organism: Saccharomyces cerevisiae S288C
14 reactions and 9 genes.

reaction | equation | compartment | EC | gene rule | PMID
r_0066: 4-amino-4-deoxychorismate synthase | chorismate + L-glutamine → 4-amino-4-deoxychorismate + L-glutamate | cytosol | 2.6.1.85 | O94277 | -
r_0067: 4-aminobenzoate synthase | 4-amino-4-deoxychorismate → 4-aminobenzoate + H+ + pyruvate | cytosol | 4.1.3.38 | O42951 | -
r_0346: dihydrofolate synthase | 7,8-dihydropteroate + ATP + L-glutamate → ADP + dihydrofolic acid + H+ + phosphate | cytosol | 6.3.2.12 | Q9UTD0 | 11731153
r_0344: dihydrofolate reductase | dihydrofolic acid + H+ + NADPH → NADP(+) + THF | cytosol | 1.5.1.3 | Q9P7L3 | -
r_1031: tetrahydrofolate:L-glutamate gamma-ligase (ADP-forming) | ATP + L-glutamate + THF ⇌ 5,6,7,8-tetrahydrofolyl-L-glutamic acid + ADP + H+ + phosphate | cytosol | 6.3.2.17 | Q9UTD0 or O74742 | 10799479, 21190580
r_0345: dihydrofolate reductase | dihydrofolic acid + H+ + NADPH → NADP(+) + THF | mitochondrion | 1.5.1.3 | Q9P7L3 | -
r_0347: dihydroneopterin aldolase | 7,8-dihydroneopterin → 2-amino-6-(hydroxymethyl)-7,8-dihydropteridin-4-ol + glycolaldehyde | mitochondrion | 2.5.1.15, 2.7.6.3, 4.1.2.25 | Q4LB35 | -
r_0017: 2-amino-4-hydroxy-6-hydroxymethyldihydropteridine diphosphokinase | 2-amino-6-(hydroxymethyl)-7,8-dihydropteridin-4-ol + ATP → (2-amino-4-hydroxy-7,8-dihydropteridin-6-yl)methyl trihydrogen diphosphate + AMP + H+ | mitochondrion | 2.5.1.15, 2.7.6.3, 4.1.2.25 | Q4LB35 | -
r_0351: dihydropteroate synthase | (2-amino-4-hydroxy-7,8-dihydropteridin-6-yl)methyl trihydrogen diphosphate + 4-aminobenzoate → 7,8-dihydropteroate + diphosphate | mitochondrion | 2.5.1.15, 2.7.6.3, 4.1.2.25 | Q4LB35 | -
r_0350: dihydropteroate synthase | 2-amino-6-(hydroxymethyl)-7,8-dihydropteridin-4-ol + 4-aminobenzoate → 7,8-dihydropteroate + H2O | mitochondrion | 2.5.1.15, 2.7.6.3, 4.1.2.25 | Q4LB35 | -
r_0524: GTP cyclohydrolase I | GTP + H2O → 7,8-dihydroneopterin 3'-triphosphate + formate + H+ | cytosol | 3.5.4.16 | O13774 | -
r_0188: alkaline phosphatase (dihydroneopterin) | 7,8-dihydroneopterin 3'-triphosphate + 3 H2O → 7,8-dihydroneopterin + 2 H+ + 3 phosphate | cytosol | 3.1.3.1, 3.1.3.54, 3.1.7.6 | O60109 | -
r_1744: dihydroneopterin triphosphate pyrophosphatase | 7,8-dihydroneopterin 3'-triphosphate + H2O → 7,8-dihydroneopterin 3'-phosphate + diphosphate + H+ | cytosol | - | - | -
r_0348: dihydroneopterin monophosphate dephosphorylase | 7,8-dihydroneopterin 3'-phosphate + H2O → 7,8-dihydroneopterin + phosphate | cytosol | 3.6.-.- | Q9P7F8 | -